A KEGG organism pathway
Organism: Mesoflavibacter sp. HG96 (Prokaryotes > Bacteria > Bacteroidota > Mesoflavibacter)
The steps and any description are KEGG's general ones. This genome's genes are matched to them by orthology.
Only part of this genome's gene assignments is listed here. (part 1 of 2)

[Reaction sequence 1]
1) Pyruvate <=> (S)-2-Acetolactate. (S)-2-Acetolactate + CO2 <=> 2 Pyruvate (R00226, EC 2.2.1.6). Catalysed by acetolactate synthase I/II/III large subunit: C7H62_0625; acetolactate synthase I/III small subunit: C7H62_0624.
2) (S)-2-Acetolactate <=> 3-Hydroxy-3-methyl-2-oxobutanoic acid (R05071, EC 1.1.1.86). Catalysed by ketol-acid reductoisomerase: C7H62_0623.
3) 3-Hydroxy-3-methyl-2-oxobutanoic acid <=> (R)-2,3-Dihydroxy-3-methylbutanoate. (R)-2,3-Dihydroxy-3-methylbutanoate + NADP+ <=> 3-Hydroxy-3-methyl-2-oxobutanoic acid + NADPH + H+ (R04440, EC 1.1.1.86). Catalysed by ketol-acid reductoisomerase: C7H62_0623.
Alternative to steps 2-3: (S)-2-Acetolactate => (R)-2,3-Dihydroxy-3-methylbutanoate. (R)-2,3-Dihydroxy-3-methylbutanoate + NADP+ <=> (S)-2-Acetolactate + NADPH + H+ (R04439, EC 1.1.1.86). Catalysed by ketol-acid reductoisomerase: C7H62_0623.
4) (R)-2,3-Dihydroxy-3-methylbutanoate <=> 3-Methyl-2-oxobutanoic acid. (R)-2,3-Dihydroxy-3-methylbutanoate <=> 3-Methyl-2-oxobutanoic acid + H2O (R04441, EC 4.2.1.9). Catalysed by dihydroxy-acid dehydratase: C7H62_0626.
5) 3-Methyl-2-oxobutanoic acid <=> L-Valine. L-Valine + 2-Oxoglutarate <=> 3-Methyl-2-oxobutanoic acid + L-Glutamate (R01214, EC 2.6.1.42). Catalysed by branched-chain amino acid aminotransferase: C7H62_0043, C7H62_1804.
6) New starting compound: 2-Oxobutanoate <=> (S)-2-Aceto-2-hydroxybutanoate. Pyruvate + 2-Oxobutanoate <=> (S)-2-Aceto-2-hydroxybutanoate + CO2 (R08648, EC 2.2.1.6). Catalysed by acetolactate synthase I/II/III large subunit: C7H62_0625; acetolactate synthase I/III small subunit: C7H62_0624.
7) (S)-2-Aceto-2-hydroxybutanoate <=> (R)-3-Hydroxy-3-methyl-2-oxopentanoate (R05069, EC 1.1.1.86). Catalysed by ketol-acid reductoisomerase: C7H62_0623.
8) (R)-3-Hydroxy-3-methyl-2-oxopentanoate <=> (R)-2,3-Dihydroxy-3-methylpentanoate. (R)-2,3-Dihydroxy-3-methylpentanoate + NADP+ <=> (R)-3-Hydroxy-3-methyl-2-oxopentanoate + NADPH + H+ (R05068, EC 1.1.1.86). Catalysed by ketol-acid reductoisomerase: C7H62_0623.
9) (R)-2,3-Dihydroxy-3-methylpentanoate <=> (S)-3-Methyl-2-oxopentanoic acid. (R)-2,3-Dihydroxy-3-methylpentanoate <=> (S)-3-Methyl-2-oxopentanoic acid + H2O (R05070, EC 4.2.1.9). Catalysed by dihydroxy-acid dehydratase: C7H62_0626.
10) (S)-3-Methyl-2-oxopentanoic acid <=> L-Isoleucine. L-Isoleucine + 2-Oxoglutarate <=> (S)-3-Methyl-2-oxopentanoic acid + L-Glutamate (R02199, EC 2.6.1.42). Catalysed by branched-chain amino acid aminotransferase: C7H62_0043, C7H62_1804.

[Reaction sequence 2]
1) 5-Phospho-alpha-D-ribose 1-diphosphate <=> 1-(5-Phospho-D-ribosyl)-ATP. 1-(5-Phospho-D-ribosyl)-ATP + Diphosphate <=> ATP + 5-Phospho-alpha-D-ribose 1-diphosphate (R01071, EC 2.4.2.17). Catalysed by ATP phosphoribosyltransferase: C7H62_2485.
2) 1-(5-Phospho-D-ribosyl)-ATP <=> Phosphoribosyl-AMP. 1-(5-Phospho-D-ribosyl)-ATP + H2O <=> Phosphoribosyl-AMP + Diphosphate (R04035, EC 3.6.1.31). Catalysed by phosphoribosyl-AMP cyclohydrolase / phosphoribosyl-ATP pyrophosphohydrolase: C7H62_2477.
3) Phosphoribosyl-AMP <=> 5-(5-Phospho-D-ribosylaminoformimino)-1-(5-phosphoribosyl)-imidazole-4-carboxamide. Phosphoribosyl-AMP + H2O <=> 5-(5-Phospho-D-ribosylaminoformimino)-1-(5-phosphoribosyl)-imidazole-4-carboxamide (R04037, EC 3.5.4.19). Catalysed by phosphoribosyl-AMP cyclohydrolase / phosphoribosyl-ATP pyrophosphohydrolase: C7H62_2477.
4) 5-(5-Phospho-D-ribosylaminoformimino)-1-(5-phosphoribosyl)-imidazole-4-carboxamide <=> N-(5'-Phospho-D-1'-ribulosylformimino)-5-amino-1-(5''-phospho-D-ribosyl)-4-imidazolecarboxamide (R04640, EC 5.3.1.16). Catalysed by phosphoribosylformimino-5-aminoimidazole carboxamide ribotide isomerase: C7H62_2479.
5) N-(5'-Phospho-D-1'-ribulosylformimino)-5-amino-1-(5''-phospho-D-ribosyl)-4-imidazolecarboxamide <=> D-erythro-1-(Imidazol-4-yl)glycerol 3-phosphate. N-(5'-Phospho-D-1'-ribulosylformimino)-5-amino-1-(5''-phospho-D-ribosyl)-4-imidazolecarboxamide + L-Glutamine <=> D-erythro-1-(Imidazol-4-yl)glycerol 3-phosphate + 1-(5'-Phosphoribosyl)-5-amino-4-imidazolecarboxamide + L-Glutamate (R04558, EC 4.3.2.10). Catalysed by imidazole glycerol-phosphate synthase subunit HisF: C7H62_2478; imidazole glycerol-phosphate synthase subunit HisH: C7H62_2480.
6) D-erythro-1-(Imidazol-4-yl)glycerol 3-phosphate <=> 3-(Imidazol-4-yl)-2-oxopropyl phosphate. D-erythro-1-(Imidazol-4-yl)glycerol 3-phosphate <=> 3-(Imidazol-4-yl)-2-oxopropyl phosphate + H2O (R03457, EC 4.2.1.19). Catalysed by imidazoleglycerol-phosphate dehydratase / histidinol-phosphatase: C7H62_2481.
7) 3-(Imidazol-4-yl)-2-oxopropyl phosphate <=> L-Histidinol phosphate. L-Histidinol phosphate + 2-Oxoglutarate <=> 3-(Imidazol-4-yl)-2-oxopropyl phosphate + L-Glutamate (R03243, EC 2.6.1.9). Catalysed by histidinol-phosphate aminotransferase: C7H62_2483.
8) L-Histidinol phosphate <=> L-Histidinol. L-Histidinol phosphate + H2O <=> L-Histidinol + Orthophosphate (R03013, EC 3.1.3.15). Catalysed by imidazoleglycerol-phosphate dehydratase / histidinol-phosphatase: C7H62_2481.
9) L-Histidinol <=> L-Histidinal. L-Histidinol + NAD+ <=> L-Histidinal + NADH + H+ (R03012, EC 1.1.1.23). Catalysed by histidinol dehydrogenase: C7H62_2484.
10) L-Histidinal <=> L-Histidine. L-Histidinal + H2O + NAD+ <=> L-Histidine + NADH + H+ (R01163, EC 1.1.1.23). Catalysed by histidinol dehydrogenase: C7H62_2484.

[Reaction sequence 3]
1) L-Glutamate <=> L-Glutamyl-tRNA(Glu). tRNA(Glu) + L-Glutamate + ATP <=> L-Glutamyl-tRNA(Glu) + Diphosphate + AMP (R05578, EC 6.1.1.17). Catalysed by glutamyl-tRNA synthetase: C7H62_1097.
2) L-Glutamyl-tRNA(Glu) <=> (S)-4-Amino-5-oxopentanoate. L-Glutamyl-tRNA(Glu) + NADPH + H+ <=> (S)-4-Amino-5-oxopentanoate + tRNA(Glu) + NADP+ (R04109, EC 1.2.1.70). Catalysed by glutamyl-tRNA reductase: C7H62_0982.
3) (S)-4-Amino-5-oxopentanoate <=> 5-Aminolevulinate. 5-Aminolevulinate <=> (S)-4-Amino-5-oxopentanoate (R02272, EC 5.4.3.8). Catalysed by glutamate-1-semialdehyde 2,1-aminomutase: C7H62_0412.
4) 5-Aminolevulinate <=> Porphobilinogen. 2 5-Aminolevulinate <=> Porphobilinogen + 2 H2O (R00036, EC 4.2.1.24). Catalysed by porphobilinogen synthase: C7H62_0989.
5) Porphobilinogen <=> Hydroxymethylbilane. 4 Porphobilinogen + H2O <=> Hydroxymethylbilane + 4 Ammonia (R00084, EC 2.5.1.61). Catalysed by hydroxymethylbilane synthase: C7H62_0983.
6) Hydroxymethylbilane <=> Uroporphyrinogen III. Hydroxymethylbilane <=> Uroporphyrinogen III + H2O (R03165, EC 4.2.1.75). Catalysed by uroporphyrinogen-III synthase: C7H62_0813.
7) Uroporphyrinogen III <=> Coproporphyrinogen III. Uroporphyrinogen III <=> Coproporphyrinogen III + 4 CO2 (R03197, EC 4.1.1.37). Catalysed by uroporphyrinogen decarboxylase: C7H62_0984.
8) Coproporphyrinogen III <=> Protoporphyrinogen IX. Coproporphyrinogen III + Oxygen <=> Protoporphyrinogen IX + 2 CO2 + 2 H2O (R03220, EC 1.3.3.3). Catalysed by coproporphyrinogen III oxidase: C7H62_0987. Alternatively: Coproporphyrinogen III + 2 S-Adenosyl-L-methionine <=> Protoporphyrinogen IX + 2 CO2 + 2 L-Methionine + 2 5'-Deoxyadenosine (R06895, EC 1.3.98.3). Catalysed by oxygen-independent coproporphyrinogen III oxidase: C7H62_2177.
9) Protoporphyrinogen IX => Protoporphyrin. Protoporphyrinogen IX + 3 Acceptor <=> Protoporphyrin + 3 Reduced acceptor (R12605, EC 1.3.99.-). Catalysed by protoporphyrinogen IX oxidase: C7H62_0977.
10) Protoporphyrin <=> Heme. Protoporphyrin + Fe2+ <=> Heme + 2 H+ (R00310, EC 4.98.1.1). Catalysed by protoporphyrin/coproporphyrin ferrochelatase: C7H62_0979.

[Reaction sequence 4]
1) L-Aspartate <=> 4-Phospho-L-aspartate. ATP + L-Aspartate <=> ADP + 4-Phospho-L-aspartate (R00480, EC 2.7.2.4). Catalysed by aspartate kinase: C7H62_0890, C7H62_1330; bifunctional aspartokinase / homoserine dehydrogenase 1: C7H62_0595, C7H62_2348.
2) 4-Phospho-L-aspartate <=> L-Aspartate 4-semialdehyde. L-Aspartate 4-semialdehyde + Orthophosphate + NADP+ <=> 4-Phospho-L-aspartate + NADPH + H+ (R02291, EC 1.2.1.11). Catalysed by aspartate-semialdehyde dehydrogenase: C7H62_1153.
3) L-Aspartate 4-semialdehyde <=> (2S,4S)-4-Hydroxy-2,3,4,5-tetrahydrodipicolinate. L-Aspartate 4-semialdehyde + Pyruvate <=> (2S,4S)-4-Hydroxy-2,3,4,5-tetrahydrodipicolinate + H2O (R10147, EC 4.3.3.7). Catalysed by 4-hydroxy-tetrahydrodipicolinate synthase: C7H62_2716.
4) (2S,4S)-4-Hydroxy-2,3,4,5-tetrahydrodipicolinate <=> 2,3,4,5-Tetrahydrodipicolinate. 2,3,4,5-Tetrahydrodipicolinate + NAD+ + H2O <=> (2S,4S)-4-Hydroxy-2,3,4,5-tetrahydrodipicolinate + NADH + H+ (R04198, EC 1.17.1.8). Catalysed by 4-hydroxy-tetrahydrodipicolinate reductase: C7H62_0214. Alternatively: 2,3,4,5-Tetrahydrodipicolinate + NADP+ + H2O <=> (2S,4S)-4-Hydroxy-2,3,4,5-tetrahydrodipicolinate + NADPH + H+ (R04199, EC 1.17.1.8). Catalysed by 4-hydroxy-tetrahydrodipicolinate reductase: C7H62_0214.
5) 2,3,4,5-Tetrahydrodipicolinate <=> LL-2,6-Diaminoheptanedioate. LL-2,6-Diaminoheptanedioate + 2-Oxoglutarate <=> 2,3,4,5-Tetrahydrodipicolinate + L-Glutamate + H2O (R07613, EC 2.6.1.83). Catalysed by LL-diaminopimelate aminotransferase: C7H62_0577.
6) LL-2,6-Diaminoheptanedioate <=> meso-2,6-Diaminoheptanedioate (R02735, EC 5.1.1.7). Catalysed by diaminopimelate epimerase: C7H62_0008.
7) meso-2,6-Diaminoheptanedioate <=> L-Lysine. meso-2,6-Diaminoheptanedioate <=> L-Lysine + CO2 (R00451, EC 4.1.1.20). Catalysed by diaminopimelate decarboxylase: C7H62_1822.

[Reaction sequence 5]
1) Chorismate <=> Anthranilate. Chorismate + Ammonia <=> Anthranilate + Pyruvate + H2O (R00985, EC 4.1.3.27). Catalysed by anthranilate synthase component I: C7H62_0324; anthranilate synthase component II: C7H62_0325. Alternatively: Chorismate + L-Glutamine <=> Anthranilate + Pyruvate + L-Glutamate (R00986, EC 4.1.3.27). Catalysed by anthranilate synthase component I: C7H62_0324; anthranilate synthase component II: C7H62_0325.
2) Anthranilate <=> N-(5-Phospho-D-ribosyl)anthranilate. N-(5-Phospho-D-ribosyl)anthranilate + Diphosphate <=> Anthranilate + 5-Phospho-alpha-D-ribose 1-diphosphate (R01073, EC 2.4.2.18). Catalysed by anthranilate phosphoribosyltransferase: C7H62_0326.
3) N-(5-Phospho-D-ribosyl)anthranilate <=> 1-(2-Carboxyphenylamino)-1-deoxy-D-ribulose 5-phosphate (R03509, EC 5.3.1.24). Catalysed by phosphoribosylanthranilate isomerase: C7H62_0328.
4) 1-(2-Carboxyphenylamino)-1-deoxy-D-ribulose 5-phosphate <=> Indoleglycerol phosphate. 1-(2-Carboxyphenylamino)-1-deoxy-D-ribulose 5-phosphate <=> Indoleglycerol phosphate + CO2 + H2O (R03508, EC 4.1.1.48). Catalysed by indole-3-glycerol phosphate synthase: C7H62_0327.
5) Indoleglycerol phosphate <=> L-Tryptophan. L-Serine + Indoleglycerol phosphate <=> L-Tryptophan + D-Glyceraldehyde 3-phosphate + H2O (R02722, EC 4.2.1.20). Catalysed by tryptophan synthase alpha chain: C7H62_0331; tryptophan synthase beta chain: C7H62_0329.

[Reaction sequence 6]
1) Acetyl-CoA + Oxaloacetate <=> Citrate. Citrate + CoA <=> Acetyl-CoA + H2O + Oxaloacetate (R00351, EC 2.3.3.1). Catalysed by citrate synthase: C7H62_1705.
2) Citrate <=> cis-Aconitate. Citrate <=> cis-Aconitate + H2O (R01325, EC 4.2.1.3). Catalysed by aconitate hydratase: C7H62_2003; aconitate hydratase 2 / 2-methylisocitrate dehydratase: C7H62_2002.
3) cis-Aconitate <=> Isocitrate. Isocitrate <=> cis-Aconitate + H2O (R01900, EC 4.2.1.3). Catalysed by aconitate hydratase: C7H62_2003; aconitate hydratase 2 / 2-methylisocitrate dehydratase: C7H62_2002.
4) Isocitrate <=> Glyoxylate. Isocitrate <=> Succinate + Glyoxylate (R00479, EC 4.1.3.1). Catalysed by isocitrate/methylisocitrate lyase: C7H62_2574.
5) Acetyl-CoA + Glyoxylate <=> (S)-Malate. (S)-Malate + CoA <=> Acetyl-CoA + H2O + Glyoxylate (R00472, EC 2.3.3.9). Catalysed by malate synthase: C7H62_2575.
6) (S)-Malate <=> Oxaloacetate. (S)-Malate + NAD+ <=> Oxaloacetate + NADH + H+ (R00342, EC 1.1.1.37). Catalysed by malate dehydrogenase: C7H62_1731.

[Reaction sequence 7]
1) L-Aspartate <=> 4-Phospho-L-aspartate. Reaction R00480 (C7H62_0890, C7H62_1330, C7H62_0595, C7H62_2348), as in step 1 of reaction sequence 4.
2) 4-Phospho-L-aspartate <=> L-Aspartate 4-semialdehyde. Reaction R02291 (C7H62_1153), as in step 2 of reaction sequence 4.
3) L-Aspartate 4-semialdehyde <=> L-Homoserine. L-Homoserine + NAD+ <=> L-Aspartate 4-semialdehyde + NADH + H+ (R01773, EC 1.1.1.3). Catalysed by bifunctional aspartokinase / homoserine dehydrogenase 1: C7H62_0595, C7H62_2348. Alternatively: L-Homoserine + NADP+ <=> L-Aspartate 4-semialdehyde + NADPH + H+ (R01775, EC 1.1.1.3). Catalysed by bifunctional aspartokinase / homoserine dehydrogenase 1: C7H62_0595, C7H62_2348.
4) L-Homoserine <=> O-Phospho-L-homoserine. ATP + L-Homoserine <=> ADP + O-Phospho-L-homoserine (R01771, EC 2.7.1.39). Catalysed by homoserine kinase: C7H62_2347.
5) O-Phospho-L-homoserine <=> L-Threonine. O-Phospho-L-homoserine + H2O <=> L-Threonine + Orthophosphate (R01466, EC 4.2.3.1). Catalysed by threonine synthase: C7H62_2345.

[Reaction sequence 8 (genes listed for only part of it)]
1) Geranylgeranyl diphosphate <=> Prephytoene diphosphate. 2 Geranylgeranyl diphosphate <=> Diphosphate + Prephytoene diphosphate (R02065, EC 2.5.1.32). Catalysed by 15-cis-phytoene synthase: C7H62_2007.
2) Prephytoene diphosphate <=> 15-cis-Phytoene. Prephytoene diphosphate <=> Diphosphate + 15-cis-Phytoene (R04218, EC 2.5.1.32). Catalysed by 15-cis-phytoene synthase: C7H62_2007.
3) 15-cis-Phytoene <=> 15,9'-dicis-Phytofluene. Reaction R09653.
4) 15,9'-dicis-Phytofluene <=> 9,15,9'-tricis-zeta-Carotene. Reaction R09654.
5) 9,15,9'-tricis-zeta-Carotene <=> 9,9'-dicis-zeta-Carotene. Reaction R09655.
6) 9,9'-dicis-zeta-Carotene <=> 7,9,9'-tricis-Neurosporene. Reaction R09656.
7) 7,9,9'-tricis-Neurosporene <=> 7,9,7',9'-tetracis-Lycopene. Reaction R09658.
8) 7,9,7',9'-tetracis-Lycopene <=> Lycopene. Reaction R07512.
9) From the product of step 2: 15-cis-Phytoene <=> all-trans-Phytofluene. 15-cis-Phytoene + Acceptor <=> all-trans-Phytofluene + Reduced acceptor (R09692, EC 1.3.99.28, 1.3.99.29, 1.3.99.31). Catalysed by phytoene desaturase: C7H62_2008.
10) all-trans-Phytofluene <=> all-trans-zeta-Carotene. all-trans-Phytofluene + Acceptor <=> all-trans-zeta-Carotene + Reduced acceptor (R04787, EC 1.3.99.28, 1.3.99.29, 1.3.99.31). Catalysed by phytoene desaturase: C7H62_2008.
11) all-trans-zeta-Carotene <=> all-trans-Neurosporene. all-trans-zeta-Carotene + Reduced acceptor + Oxygen <=> all-trans-Neurosporene + 2 H2O + Acceptor (R04798, EC 1.3.99.26, 1.3.99.28, 1.3.99.31). Catalysed by phytoene desaturase: C7H62_2008.
12) all-trans-Neurosporene <=> Lycopene. all-trans-Neurosporene + Reduced acceptor + Oxygen <=> Lycopene + Acceptor + 2 H2O (R04800, EC 1.3.99.26, 1.3.99.31). Catalysed by phytoene desaturase: C7H62_2008.

[Reaction sequence 9]
1) 3-Methyl-2-oxobutanoic acid + Acetyl-CoA <=> alpha-Isopropylmalate. alpha-Isopropylmalate + CoA <=> Acetyl-CoA + 3-Methyl-2-oxobutanoic acid + H2O (R01213, EC 2.3.3.13). Catalysed by 2-isopropylmalate synthase: C7H62_0598.
2) alpha-Isopropylmalate <=> (2R,3S)-3-Isopropylmalate. alpha-Isopropylmalate <=> 2-Isopropylmaleate + H2O (R03968, EC 4.2.1.33). Catalysed by 3-isopropylmalate/(R)-2-methylmalate dehydratase large subunit: C7H62_0599; 3-isopropylmalate/(R)-2-methylmalate dehydratase small subunit: C7H62_0600. Then: (2R,3S)-3-Isopropylmalate <=> 2-Isopropylmaleate + H2O (R04001, EC 4.2.1.33). Catalysed by 3-isopropylmalate/(R)-2-methylmalate dehydratase large subunit: C7H62_0599; 3-isopropylmalate/(R)-2-methylmalate dehydratase small subunit: C7H62_0600.
3) (2R,3S)-3-Isopropylmalate => 4-Methyl-2-oxopentanoate. (2R,3S)-3-Isopropylmalate + NAD+ <=> (2S)-2-Isopropyl-3-oxosuccinate + NADH + H+ (R04426, EC 1.1.1.85). Catalysed by 3-isopropylmalate dehydrogenase: C7H62_0601. Then: 4-Methyl-2-oxopentanoate + CO2 <=> (2S)-2-Isopropyl-3-oxosuccinate (R01652). Non-enzymatic.

[Reaction sequence 10]
1) D-Glucose 1-phosphate <=> dTDP-glucose. dTTP + D-Glucose 1-phosphate <=> Diphosphate + dTDP-glucose (R02328, EC 2.7.7.24). Catalysed by glucose-1-phosphate thymidylyltransferase: C7H62_1018, C7H62_1078.
2) dTDP-glucose <=> dTDP-4-oxo-6-deoxy-D-glucose. dTDP-glucose <=> dTDP-4-oxo-6-deoxy-D-glucose + H2O (R06513, EC 4.2.1.46). Catalysed by dTDP-glucose 4,6-dehydratase: C7H62_1048, C7H62_1079.
3) dTDP-4-oxo-6-deoxy-D-glucose <=> dTDP-4-dehydro-beta-L-rhamnose (R06514, EC 5.1.3.13). Catalysed by dTDP-4-dehydrorhamnose 3,5-epimerase: C7H62_1077.
4) dTDP-4-dehydro-beta-L-rhamnose <=> dTDP-L-rhamnose. dTDP-L-rhamnose + NADP+ <=> dTDP-4-dehydro-beta-L-rhamnose + NADPH + H+ (R02777, EC 1.1.1.133). Catalysed by dTDP-4-dehydrorhamnose reductase: C7H62_1076.

[Reaction sequence 11]
1) Lycopene <=> gamma-Carotene (R05341, EC 5.5.1.19). Catalysed by lycopene beta-cyclase: C7H62_2005.
2) gamma-Carotene <=> beta-Carotene (R03824, EC 5.5.1.19). Catalysed by lycopene beta-cyclase: C7H62_2005.
3) beta-Carotene <=> beta-Cryptoxanthin. beta-Carotene + 2 Reduced ferredoxin + H+ + Oxygen <=> beta-Cryptoxanthin + 2 Oxidized ferredoxin + H2O (R07558, EC 1.14.15.24). Catalysed by beta-carotene 3-hydroxylase: C7H62_2006.
4) beta-Cryptoxanthin <=> Zeaxanthin. beta-Cryptoxanthin + 2 Reduced ferredoxin + H+ + Oxygen <=> Zeaxanthin + 2 Oxidized ferredoxin + H2O (R07559, EC 1.14.15.24). Catalysed by beta-carotene 3-hydroxylase: C7H62_2006.

[Reaction sequence 12]
1) Dimethylallyl diphosphate + Isopentenyl diphosphate <=> Geranyl diphosphate. Dimethylallyl diphosphate + Isopentenyl diphosphate <=> Diphosphate + Geranyl diphosphate (R01658, EC 2.5.1.1). Catalysed by geranylgeranyl diphosphate synthase, type II: C7H62_1378.
2) Geranyl diphosphate + Isopentenyl diphosphate <=> trans,trans-Farnesyl diphosphate. Geranyl diphosphate + Isopentenyl diphosphate <=> Diphosphate + trans,trans-Farnesyl diphosphate (R02003, EC 2.5.1.10). Catalysed by geranylgeranyl diphosphate synthase, type II: C7H62_1378.
3) trans,trans-Farnesyl diphosphate + Isopentenyl diphosphate <=> Geranylgeranyl diphosphate. trans,trans-Farnesyl diphosphate + Isopentenyl diphosphate <=> Diphosphate + Geranylgeranyl diphosphate (R02061, EC 2.5.1.29). Catalysed by geranylgeranyl diphosphate synthase, type II: C7H62_1378.

[Reaction sequence 13 (genes listed for only part of it)]
1) GTP <=> 2,5-Diamino-6-(5-phospho-D-ribosylamino)pyrimidin-4(3H)-one. GTP + 4 H2O <=> Formate + 2,5-Diamino-6-(5-phospho-D-ribosylamino)pyrimidin-4(3H)-one + 2 Orthophosphate (R00425, EC 3.5.4.25). Catalysed by 3,4-dihydroxy 2-butanone 4-phosphate synthase / GTP cyclohydrolase II: C7H62_2664.
2) 2,5-Diamino-6-(5-phospho-D-ribosylamino)pyrimidin-4(3H)-one <=> 5-Amino-6-(5'-phosphoribosylamino)uracil. 2,5-Diamino-6-(5-phospho-D-ribosylamino)pyrimidin-4(3H)-one + H2O <=> 5-Amino-6-(5'-phosphoribosylamino)uracil + Ammonia (R03459, EC 3.5.4.26). Catalysed by diaminohydroxyphosphoribosylaminopyrimidine deaminase / 5-amino-6-(5-phosphoribosylamino)uracil reductase: C7H62_2726.
3) 5-Amino-6-(5'-phosphoribosylamino)uracil <=> 5-Amino-6-(5'-phospho-D-ribitylamino)uracil. 5-Amino-6-(5'-phospho-D-ribitylamino)uracil + NADP+ <=> 5-Amino-6-(5'-phosphoribosylamino)uracil + NADPH + H+ (R03458, EC 1.1.1.193). Catalysed by diaminohydroxyphosphoribosylaminopyrimidine deaminase / 5-amino-6-(5-phosphoribosylamino)uracil reductase: C7H62_2726.
4) 5-Amino-6-(5'-phospho-D-ribitylamino)uracil <=> 5-Amino-6-(1-D-ribitylamino)uracil. Reaction R07280.
5) New starting compound: D-Ribulose 5-phosphate <=> L-3,4-Dihydroxybutan-2-one 4-phosphate. D-Ribulose 5-phosphate <=> L-3,4-Dihydroxybutan-2-one 4-phosphate + Formate (R07281, EC 4.1.99.12). Catalysed by 3,4-dihydroxy 2-butanone 4-phosphate synthase / GTP cyclohydrolase II: C7H62_2664.
6) 5-Amino-6-(1-D-ribitylamino)uracil + L-3,4-Dihydroxybutan-2-one 4-phosphate <=> 6,7-Dimethyl-8-(D-ribityl)lumazine. 5-Amino-6-(1-D-ribitylamino)uracil + L-3,4-Dihydroxybutan-2-one 4-phosphate <=> 6,7-Dimethyl-8-(D-ribityl)lumazine + 2 H2O + Orthophosphate (R04457, EC 2.5.1.78). Catalysed by 6,7-dimethyl-8-ribityllumazine synthase: C7H62_0225.
7) 6,7-Dimethyl-8-(D-ribityl)lumazine <=> Riboflavin. 2 6,7-Dimethyl-8-(D-ribityl)lumazine <=> Riboflavin + 5-Amino-6-(1-D-ribitylamino)uracil (R00066, EC 2.5.1.9). Catalysed by riboflavin synthase: C7H62_1131.
8) Riboflavin <=> FMN. ATP + Riboflavin <=> ADP + FMN (R00549, EC 2.7.1.26). Catalysed by riboflavin kinase / FMN adenylyltransferase: C7H62_1344.
9) FMN <=> FAD. ATP + FMN <=> Diphosphate + FAD (R00161, EC 2.7.7.2). Catalysed by riboflavin kinase / FMN adenylyltransferase: C7H62_1344.

[Reaction sequence 14 (genes listed for only part of it)]
1) Chorismate <=> Isochorismate (R01717, EC 5.4.4.2). Catalysed by isochorismate synthase: C7H62_2609.
2) Isochorismate <=> 2-Succinyl-5-enolpyruvyl-6-hydroxy-3-cyclohexene-1-carboxylate. Isochorismate + 2-Oxoglutarate <=> 2-Succinyl-5-enolpyruvyl-6-hydroxy-3-cyclohexene-1-carboxylate + CO2 (R08165, EC 2.2.1.9). Catalysed by 2-succinyl-5-enolpyruvyl-6-hydroxy-3-cyclohexene-1-carboxylate synthase: C7H62_2608.
3) 2-Succinyl-5-enolpyruvyl-6-hydroxy-3-cyclohexene-1-carboxylate <=> (1R,6R)-6-Hydroxy-2-succinylcyclohexa-2,4-diene-1-carboxylate. Reaction R08166.
4) (1R,6R)-6-Hydroxy-2-succinylcyclohexa-2,4-diene-1-carboxylate <=> 2-Succinylbenzoate. 2-Succinylbenzoate + H2O <=> (1R,6R)-6-Hydroxy-2-succinylcyclohexa-2,4-diene-1-carboxylate (R04031, EC 4.2.1.113). Catalysed by o-succinylbenzoate synthase: C7H62_2598.
5) 2-Succinylbenzoate <=> 2-Succinylbenzoyl-CoA. ATP + 2-Succinylbenzoate + CoA <=> AMP + Diphosphate + 2-Succinylbenzoyl-CoA (R04030, EC 6.2.1.26). Catalysed by o-succinylbenzoate---CoA ligase: C7H62_2596.
6) 2-Succinylbenzoyl-CoA <=> 1,4-Dihydroxy-2-naphthoyl-CoA. 2-Succinylbenzoyl-CoA <=> 1,4-Dihydroxy-2-naphthoyl-CoA + H2O (R07263, EC 4.1.3.36). Catalysed by naphthoate synthase: C7H62_2602.
7) 1,4-Dihydroxy-2-naphthoyl-CoA <=> 1,4-Dihydroxy-2-naphthoate. 1,4-Dihydroxy-2-naphthoyl-CoA + H2O <=> 1,4-Dihydroxy-2-naphthoate + CoA (R07262, EC 3.1.2.28). Catalysed by 1,4-dihydroxy-2-naphthoyl-CoA hydrolase: C7H62_2610.
8) 1,4-Dihydroxy-2-naphthoate + all-trans-Polyprenyl diphosphate <=> Demethylmenaquinol. all-trans-Polyprenyl diphosphate + 1,4-Dihydroxy-2-naphthoate <=> Demethylmenaquinol + Diphosphate + CO2 (R10757, EC 2.5.1.74). Catalysed by 1,4-dihydroxy-2-naphthoate polyprenyltransferase: C7H62_2601.
9) Demethylmenaquinol <=> Menaquinol. Demethylmenaquinol + S-Adenosyl-L-methionine <=> Menaquinol + S-Adenosyl-L-homocysteine (R09736, EC 2.1.1.163). Catalysed by demethylmenaquinone methyltransferase / 2-methoxy-6-polyprenyl-1,4-benzoquinol methylase: C7H62_0642.

[Reaction sequence 15 (genes listed for only part of it)]
1) L-Glutamyl-tRNA(Glu) <=> (S)-4-Amino-5-oxopentanoate. Reaction R04109 (C7H62_0982), as in step 2 of reaction sequence 3.
2) (S)-4-Amino-5-oxopentanoate <=> 5-Aminolevulinate. Reaction R02272 (C7H62_0412), as in step 3 of reaction sequence 3.
3) 5-Aminolevulinate <=> Porphobilinogen. Reaction R00036 (C7H62_0989), as in step 4 of reaction sequence 3.
4) Porphobilinogen <=> Hydroxymethylbilane. Reaction R00084 (C7H62_0983), as in step 5 of reaction sequence 3.
5) Hydroxymethylbilane <=> Uroporphyrinogen III. Reaction R03165 (C7H62_0813), as in step 6 of reaction sequence 3.
6) Uroporphyrinogen III <=> Precorrin 2. 2 S-Adenosyl-L-methionine + Uroporphyrinogen III <=> 2 S-Adenosyl-L-homocysteine + Precorrin 2 (R03194, EC 2.1.1.107). Catalysed by uroporphyrin-III C-methyltransferase: C7H62_0590.
7) Precorrin 2 <=> Sirohydrochlorin. Precorrin 2 + NAD+ <=> Sirohydrochlorin + NADH + H+ (R03947, EC 1.3.1.76). Catalysed by precorrin-2 dehydrogenase: C7H62_0589.
8) Sirohydrochlorin <=> Siroheme. Reaction R02864.

[Reaction sequence 16 (genes listed for only part of it)]
1) Phosphoenolpyruvate + D-Erythrose 4-phosphate <=> 2-Dehydro-3-deoxy-D-arabino-heptonate 7-phosphate. Reaction R01826.
2) 2-Dehydro-3-deoxy-D-arabino-heptonate 7-phosphate <=> 3-Dehydroquinate. 2-Dehydro-3-deoxy-D-arabino-heptonate 7-phosphate <=> 3-Dehydroquinate + Orthophosphate (R03083, EC 4.2.3.4). Catalysed by 3-dehydroquinate synthase: C7H62_2504.
3) 3-Dehydroquinate <=> 3-Dehydroshikimate. 3-Dehydroquinate <=> 3-Dehydroshikimate + H2O (R03084, EC 4.2.1.10). Catalysed by 3-dehydroquinate dehydratase II: C7H62_2285.
4) 3-Dehydroshikimate <=> Shikimate. Reaction R02413.
5) Shikimate <=> Shikimate 3-phosphate. ATP + Shikimate <=> ADP + Shikimate 3-phosphate (R02412, EC 2.7.1.71). Catalysed by shikimate kinase: C7H62_2010.
6) Shikimate 3-phosphate <=> 5-O-(1-Carboxyvinyl)-3-phosphoshikimate. Phosphoenolpyruvate + Shikimate 3-phosphate <=> Orthophosphate + 5-O-(1-Carboxyvinyl)-3-phosphoshikimate (R03460, EC 2.5.1.19). Catalysed by 3-phosphoshikimate 1-carboxyvinyltransferase: C7H62_0566.
7) 5-O-(1-Carboxyvinyl)-3-phosphoshikimate <=> Chorismate. 5-O-(1-Carboxyvinyl)-3-phosphoshikimate <=> Chorismate + Orthophosphate (R01714, EC 4.2.3.5). Catalysed by chorismate synthase: C7H62_2415.

[Reaction sequence 17 (genes listed for only part of it)]
1) L-Valine <=> 3-Methyl-2-oxobutanoic acid. Reaction R01214 (C7H62_0043, C7H62_1804), as in step 5 of reaction sequence 1.
2) 3-Methyl-2-oxobutanoic acid <=> 2-Dehydropantoate. 5,10-Methylenetetrahydrofolate + 3-Methyl-2-oxobutanoic acid + H2O <=> Tetrahydrofolate + 2-Dehydropantoate (R01226, EC 2.1.2.11). Catalysed by 3-methyl-2-oxobutanoate hydroxymethyltransferase: C7H62_2622.
3) 2-Dehydropantoate <=> (R)-Pantoate. Reaction R02472.
4) New starting compound: L-Aspartate <=> beta-Alanine. L-Aspartate <=> beta-Alanine + CO2 (R00489, EC 4.1.1.11). Catalysed by aspartate 1-decarboxylase: C7H62_1279.
5) (R)-Pantoate + beta-Alanine <=> Pantothenate. ATP + (R)-Pantoate + beta-Alanine <=> AMP + Diphosphate + Pantothenate (R02473, EC 6.3.2.1). Catalysed by pantoate--beta-alanine ligase: C7H62_1278.

[Reaction sequence 18 (genes listed for only part of it)]
1) Acetyl-CoA <=> Acetoacetyl-CoA. 2 Acetyl-CoA <=> CoA + Acetoacetyl-CoA (R00238, EC 2.3.1.16, 2.3.1.9). Catalysed by acetyl-CoA C-acetyltransferase: C7H62_2362; acetyl-CoA acyltransferase: C7H62_0126.
2) Acetoacetyl-CoA + Acetyl-CoA <=> (S)-3-Hydroxy-3-methylglutaryl-CoA. Reaction R01978.
3) (S)-3-Hydroxy-3-methylglutaryl-CoA <=> (R)-Mevalonate. Reaction R02082.
4) (R)-Mevalonate <=> (R)-5-Phosphomevalonate. ATP + (R)-Mevalonate <=> ADP + (R)-5-Phosphomevalonate (R02245, EC 2.7.1.36). Catalysed by mevalonate kinase: C7H62_0683.
5) (R)-5-Phosphomevalonate <=> (R)-5-Diphosphomevalonate. Reaction R03245.
6) (R)-5-Diphosphomevalonate <=> Isopentenyl diphosphate. ATP + (R)-5-Diphosphomevalonate <=> ADP + Orthophosphate + Isopentenyl diphosphate + CO2 (R01121, EC 4.1.1.33). Catalysed by diphosphomevalonate decarboxylase: C7H62_0684.
7) Isopentenyl diphosphate <=> Dimethylallyl diphosphate (R01123, EC 5.3.3.2). Catalysed by isopentenyl-diphosphate Delta-isomerase: C7H62_0254, C7H62_2255.

[Reaction sequence 19 (genes listed for only part of it)]
1) Ammonia <=> L-Glutamine. ATP + L-Glutamate + Ammonia <=> ADP + Orthophosphate + L-Glutamine (R00253, EC 6.3.1.2). Catalysed by glutamine synthetase: C7H62_1766, C7H62_1767.
2) L-Glutamine <=> Carbamoyl phosphate. 2 ATP + L-Glutamine + HCO3- + H2O <=> 2 ADP + Orthophosphate + L-Glutamate + Carbamoyl phosphate (R00575, EC 6.3.5.5). Catalysed by carbamoyl-phosphate synthase large subunit: C7H62_0094, C7H62_1942; carbamoyl-phosphate synthase small subunit: C7H62_1703.
3) Carbamoyl phosphate <=> L-Citrulline. Reaction R01398.
4) L-Citrulline <=> N-(L-Arginino)succinate. ATP + L-Citrulline + L-Aspartate <=> AMP + Diphosphate + N-(L-Arginino)succinate (R01954, EC 6.3.4.5). Catalysed by argininosuccinate synthase: C7H62_0609.
5) N-(L-Arginino)succinate <=> L-Arginine. N-(L-Arginino)succinate <=> Fumarate + L-Arginine (R01086, EC 4.3.2.1). Catalysed by argininosuccinate lyase: C7H62_0602.
6) L-Arginine <=> CO2 + Ammonia. Reaction R13308.

[Reaction sequence 20]
1) Chorismate <=> Prephenate (R01715, EC 5.4.99.5). Catalysed by chorismate mutase: C7H62_0575.
2) Prephenate <=> Phenylpyruvate. Prephenate <=> Phenylpyruvate + H2O + CO2 (R01373, EC 4.2.1.51). Catalysed by prephenate dehydratase: C7H62_0578.
3) Phenylpyruvate <=> L-Phenylalanine. L-Phenylalanine + 2-Oxoglutarate <=> Phenylpyruvate + L-Glutamate (R00694, EC 2.6.1.1, 2.6.1.9). Catalysed by aspartate aminotransferase: C7H62_0635, C7H62_1626; histidinol-phosphate aminotransferase: C7H62_2483.

[Reaction sequence 21 (genes listed for only part of it)]
1) D-Glucose 1-phosphate <=> ADP-glucose. ATP + D-Glucose 1-phosphate <=> Diphosphate + ADP-glucose (R00948, EC 2.7.7.27). Catalysed by glucose-1-phosphate adenylyltransferase: C7H62_2291.
2) ADP-glucose <=> Amylose. ADP-glucose + Amylose <=> ADP + Amylose (R02421, EC 2.4.1.21). Catalysed by starch synthase: C7H62_1277, C7H62_2290.
3) Amylose <=> Starch (R02110, EC 2.4.1.18). Catalysed by 1,4-alpha-glucan branching enzyme: C7H62_2292.
4) Starch <=> Maltodextrin. Reaction R11261.
5) Maltodextrin <=> 1-alpha-D-[(1->4)-alpha-D-Glucosyl](n-1)-alpha-D-glucopyranoside. Reaction R01824.
6) 1-alpha-D-[(1->4)-alpha-D-Glucosyl](n-1)-alpha-D-glucopyranoside <=> alpha,alpha-Trehalose. Reaction R11256.

[Reaction sequence 22 (genes listed for only part of it)]
1) Lycopene <=> delta-Carotene. Reaction R06963.
2) delta-Carotene <=> alpha-Carotene (R06962, EC 5.5.1.19). Catalysed by lycopene beta-cyclase: C7H62_2005.
3) alpha-Carotene <=> Zeinoxanthin. alpha-Carotene + 2 Reduced ferredoxin + H+ + Oxygen <=> Zeinoxanthin + 2 Oxidized ferredoxin + H2O (R07530, EC 1.14.15.24). Catalysed by beta-carotene 3-hydroxylase: C7H62_2006.
4) Zeinoxanthin <=> Lutein. Reaction R07531.

[Further reactions]
3-Oxo-OPC8-CoA <=> OPC6-CoA. OPC6-CoA + Acetyl-CoA <=> CoA + 3-Oxo-OPC8-CoA (R07891, EC 2.3.1.16). Catalysed by acetyl-CoA acyltransferase: C7H62_0126.
3-Oxo-OPC6-CoA <=> OPC4-CoA. OPC4-CoA + Acetyl-CoA <=> CoA + 3-Oxo-OPC6-CoA (R07895, EC 2.3.1.16). Catalysed by acetyl-CoA acyltransferase: C7H62_0126.
3-Oxo-OPC4-CoA <=> (+)-7-Isojasmonic acid CoA. (+)-7-Isojasmonic acid CoA + Acetyl-CoA <=> CoA + 3-Oxo-OPC4-CoA (R07899, EC 2.3.1.16). Catalysed by acetyl-CoA acyltransferase: C7H62_0126.
(S)-3-Hydroxy-3-methylglutaryl-CoA <=> (R)-Mevalonate. (R)-Mevalonate + CoA + 2 NAD+ <=> (S)-3-Hydroxy-3-methylglutaryl-CoA + 2 NADH + 2 H+ (R02081, EC 1.1.1.88). Catalysed by hydroxymethylglutaryl-CoA reductase: C7H62_0704.
Glycine <=> L-Serine. 5,10-Methylenetetrahydrofolate + Glycine + H2O <=> Tetrahydrofolate + L-Serine (R00945, EC 2.1.2.1). Catalysed by glycine hydroxymethyltransferase: C7H62_2677.
Glycine <=> Ammonia. Glycine + Tetrahydrofolate + NAD+ <=> 5,10-Methylenetetrahydrofolate + Ammonia + CO2 + NADH + H+ (R01221, EC 1.4.1.27). Catalysed by glycine cleavage system P protein (glycine dehydrogenase): C7H62_1635; dihydrolipoyl dehydrogenase: C7H62_2287, C7H62_2647; glycine cleavage system T protein (aminomethyltransferase): C7H62_2341; glycine cleavage system H protein: C7H62_1442.
2-Methoxy-6-all-trans-polyprenyl-1,4-benzoquinol <=> 5-Methoxy-2-methyl-3-(all-trans-polyprenyl)benzene-1,4-diol. S-Adenosyl-L-methionine + 2-Methoxy-6-all-trans-polyprenyl-1,4-benzoquinol <=> S-Adenosyl-L-homocysteine + 5-Methoxy-2-methyl-3-(all-trans-polyprenyl)benzene-1,4-diol (R09737, EC 2.1.1.201). Catalysed by demethylmenaquinone methyltransferase / 2-methoxy-6-polyprenyl-1,4-benzoquinol methylase: C7H62_0642.
3,4-Dihydroxy-L-phenylalanine <=> 4,5-seco-Dopa. 3,4-Dihydroxy-L-phenylalanine + Oxygen <=> 4,5-seco-Dopa (R08836, EC 1.13.11.-). Catalysed by 4,5-DOPA dioxygenase extradiol: C7H62_2101.
D-Fructose 6-phosphate <=> D-Mannose 6-phosphate. D-Mannose 6-phosphate <=> D-Fructose 6-phosphate (R00772, EC 5.3.1.8). Catalysed by mannose-6-phosphate isomerase: C7H62_1595.

This pathway is Biosynthesis of secondary metabolites - Mesoflavibacter sp. HG96.
KEGG pathway mesq01110
Class: Pathway map
